AGORA2 Campylobacter jejuni subsp jejuni HB93 13: Ubiquinone and other terpenoid-quinone biosynthesis
Organism: Campylobacter jejuni subsp jejuni HB93 13
18 reactions.

- chorismate => 4-hydroxybenzoate + Pyruvate in the cytosol. Chorismate pyruvate lyase (EC 4.1.3.40), no gene assigned. MetaNetX MNXR1161.
- 4-hydroxybenzoate + all-trans-Octaprenyl diphosphate => 3-Octaprenyl-4-hydroxybenzoate + Diphosphate in the cytosol. Hydroxybenzoate octaprenyltransferase (EC 2.5.1.39), no gene assigned. MetaNetX MNXR55621.
- 3-Octaprenyl-4-hydroxybenzoate + H+ => 2-Octaprenylphenol + CO2 in the cytosol. Octaprenyl-hydroxybenzoate decarboxylase (EC 4.1.1.-), no gene assigned. MetaNetX MNXR3978.
- 2-Octaprenylphenol + 2 ATP + 3 H2O + NAD+ => 2-Octaprenyl-6-hydroxyphenol + 2 ADP + 3 H+ + NADH + 2 phosphate in the cytosol. 2-Octaprenylphenol hydroxylase (anaerobic), no gene assigned. MetaNetX MNXR3981.
- 2-Octaprenyl-6-hydroxyphenol + S-Adenosyl-L-methionine => 2-Octaprenyl-6-methoxyphenol + S-Adenosyl-L-homocysteine + H+ in the cytosol. 2-octaprenyl-6-hydroxyphenol methylase (EC 2.1.1.222, 2.1.1.64), no gene assigned. MetaNetX MNXR3953.
- 2-Octaprenyl-6-methoxyphenol + 2 ATP + 3 H2O + NAD+ => 2-Octaprenyl-6-methoxy-1,4-benzoquinol + 2 ADP + 3 H+ + NADH + 2 phosphate in the cytosol. 2-octaprenyl-6-methoxyphenol hydroxylase (anaerobic) (EC 1.14.13.-), no gene assigned.
- 2-Octaprenyl-6-methoxy-1,4-benzoquinol + S-Adenosyl-L-methionine => 2-Octaprenyl-3-methyl-6-methoxy- 1,4-benzoquinol + S-Adenosyl-L-homocysteine + H+ in the cytosol. 2-Octaprenyl-6-methoxy-benzoquinol methylase (EC 2.1.1.201), no gene assigned. MetaNetX MNXR69584.
- 2-Octaprenyl-3-methyl-6-methoxy- 1,4-benzoquinol + 2 ATP + 3 H2O + NAD+ => 2-Octaprenyl-3-methyl-5-hydroxy-6-methoxy-1,4-benzoquinol + 2 ADP + 3 H+ + NADH + 2 phosphate in the cytosol. 2-Octaprenyl-3-methyl-6-methoxy-1,4-benzoquinol hydroxylase (anaerobic) (EC 1.14.13.-), no gene assigned. MetaNetX MNXR69587.
- 2-Octaprenyl-3-methyl-5-hydroxy-6-methoxy-1,4-benzoquinol + S-Adenosyl-L-methionine => S-Adenosyl-L-homocysteine + H+ + Ubiquinol-8 in the cytosol. 3-Dimethylubiquinonol 3-methyltransferase (EC 2.1.1.64), no gene assigned. MetaNetX MNXR1632.
- S-Adenosyl-L-homocysteine + H+ + Menaquinone 7 => 2-Demethylmenaquinone 7 + S-Adenosyl-L-methionine in the cytosol. S-adenosylmethione:2-demthylmenaquinone methyltransferase (menaquinone 7), reversed (EC 2.1.1.163), no gene assigned. MetaNetX MNXR81103.
- 2-Demethylmenaquinone 7 + CO2 + NADH + Diphosphate => 1,4-Dihydroxy-2-naphthoate + all-trans-Heptaprenyl diphosphate + NAD+ in the cytosol. 1,4-dihydroxy-2-naphthoate polyprenyltransferase (EC 2.5.1.74), no gene assigned. MetaNetX MNXR79883.
- 1,4-Dihydroxy-2-naphthoate + H+ + all-trans-Octaprenyl diphosphate => 2-Demethylmenaquinol 8 + CO2 + Diphosphate in the cytosol. 1,4-dihydroxy-2-naphthoate octaprenyltransferase (EC 2.5.1.74), no gene assigned. MetaNetX MNXR55224.
- 2-Demethylmenaquinol 8 + S-Adenosyl-L-methionine => S-Adenosyl-L-homocysteine + H+ + Menaquinol 8 in the cytosol. S-adenosylmethione:2-demthylmenaquinole methyltransferase (menaquinone 8) (EC 2.1.1.163), no gene assigned. MetaNetX MNXR710.
- 2-Oxoglutarate + H+ + Isochorismate <=> 2-Succinyl-6-hydroxy-2,4-cyclohexadiene-1-carboxylate + CO2 + Pyruvate in the cytosol. 2 succinyl 6 hydroxy 2 4 cyclohexadiene 1 carboxylate synthase (EC 4.2.99.20, 2.2.1.9), no gene assigned. MetaNetX MNXR27537.
- 2-Succinyl-6-hydroxy-2,4-cyclohexadiene-1-carboxylate => H2O + o-Succinylbenzoate in the cytosol. O-succinylbenzoate-CoA synthase (EC 4.2.1.-), no gene assigned. MetaNetX MNXR4945.
- ATP + CoA + o-Succinylbenzoate => AMP + Diphosphate + O-Succinylbenzoyl-CoA in the cytosol. o-succinylbenzoate-CoA ligase (EC 6.2.1.26), no gene assigned. MetaNetX MNXR4944.
- O-Succinylbenzoyl-CoA => CoA + 1,4-Dihydroxy-2-naphthoate in the cytosol. naphthoate synthase (EC 4.1.3.36), no gene assigned. MetaNetX MNXR3857.
- chorismate <=> Isochorismate in the cytosol. isochorismate synthase (EC 5.4.99.6), no gene assigned. MetaNetX MNXR3070.